Bacterial invasion of epithelial cells - Leishmania sp. Ghana 2012 LV757
KEGG pathway leis05100
Organism: Leishmania sp. Ghana 2012 LV757 (Eukaryotes > Protists > Euglenozoa > Kinetoplasts)
Genes are placed on KEGG's reference pathway by orthology. The organism may not use every step.
Class: Human Diseases > Infectious disease: bacterial

[Genes]
- GH5_05516 (94180887): phosphatidylinositol-4,5-bisphosphate 3-kinase catalytic subunit alpha/beta/delta [K00922; EC 2.7.1.153]
- GH5_00170 (94175822): clathrin heavy chain [K04646]
- GH5_08449 (94183650): actin related protein 2/3 complex, subunit 4 [K05755]
- GH5_07457 (94182708): actin-related protein 2 [K17260]
- GH5_06405 (94181715): actin-related protein 3 [K18584]
